v4.1.2 (Halion1/dFBA-Y.lipo): Sesquiterpenoid and triterpenoid biosynthesis
Organism: Yarrowia lipolytica
3 reactions and 2 genes.

- H+ + NADH + oxygen + squalene → (S)-2,3-epoxysqualene + H2O + NAD in the endoplasmic reticulum. squalene epoxidase (NAD) (EC 1.14.14.17), encoded by YALI0E15730g. PMID 10622712. Reaction included due to orthology and bidirectional BLAST with S. cerevisiae gene, added by getModelFromHomology
- H+ + NADPH + oxygen + squalene → (S)-2,3-epoxysqualene + H2O + NADP(+) in the endoplasmic reticulum. squalene epoxidase (NADP) (EC 1.14.14.17), encoded by YALI0E15730g. PMID 10622712. Reaction included due to orthology and bidirectional BLAST with S. cerevisiae gene, added by getModelFromHomology
- 2 farnesyl diphosphate + H+ + NADPH → 2 diphosphate + NADP(+) + squalene in the cytoplasm. squalene synthase (EC 2.5.1.21), encoded by YALI0A10076g. Reaction included due to orthology and bidirectional BLAST with S. cerevisiae gene, added by getModelFromHomology

Genes: YALI0E15730g, YALI0A10076g